Starch and sucrose metabolism - Streptococcus suis TL13 (serotype 16)
KEGG pathway ssut00500
Organism: Streptococcus suis TL13 (serotype 16) (Prokaryotes > Bacteria > Bacilli > Streptococcus)
Genes are placed on KEGG's reference pathway by orthology. The organism may not use every step.
Class: Metabolism > Carbohydrate metabolism

[Glycogen biosynthesis, glucose-1P => glycogen/starch (module M00854, complete in this genome)]
Step 1: D-Glucose 1-phosphate => UDP-glucose. UTP + D-Glucose 1-phosphate <=> Diphosphate + UDP-glucose (R00289, EC 2.7.7.9). Catalysed by UTP--glucose-1-phosphate uridylyltransferase: hasC (TL13_1846).
Step 2: UDP-glucose => Amylose. Reaction R00292. No gene is listed for this step.
Step 3: From the substrate of step 1: D-Glucose 1-phosphate => ADP-glucose. ATP + D-Glucose 1-phosphate <=> Diphosphate + ADP-glucose (R00948, EC 2.7.7.27). Catalysed by glucose-1-phosphate adenylyltransferase: glgD (TL13_0910), glgC (TL13_0911).
Step 4: ADP-glucose => Amylose. ADP-glucose + Amylose <=> ADP + Amylose (R02421, EC 2.4.1.21). Catalysed by starch synthase: glgA (TL13_0909).
Step 5: Amylose <=> Starch (R02110, EC 2.4.1.18). Catalysed by 1,4-alpha-glucan branching enzyme: glgB (TL13_0908).

[Glycogen degradation, glycogen => glucose-6P (module M00855, complete in this genome)]
Step 1: Starch => D-Glucose 1-phosphate. Starch + Orthophosphate <=> Amylose + D-Glucose 1-phosphate (R02111, EC 2.4.1.1). Catalysed by glycogen phosphorylase: TL13_0419, glgP (TL13_1254); 4-alpha-glucanotransferase: malM (TL13_0418), malQ (TL13_1929); pullulanase: TL13_1935.
Step 2: D-Glucose 1-phosphate <=> D-Glucose 6-phosphate (R08639, EC 5.4.2.2). Catalysed by phosphoglucomutase: pgmA (TL13_1096).

[Further reactions]
* D-Glucose => D-Glucose 6-phosphate. ATP + D-Glucose <=> ADP + D-Glucose 6-phosphate (R00299, EC 2.7.1.2). Catalysed by glucokinase: glkA (TL13_0985).
* D-Glucose 6-phosphate <=> D-Fructose 6-phosphate (R00771, EC 5.3.1.9). Catalysed by glucose-6-phosphate isomerase: pgi (TL13_1853).
* alpha,alpha'-Trehalose 6-phosphate => D-Glucose + D-Glucose 6-phosphate. H2O + alpha,alpha'-Trehalose 6-phosphate <=> D-Glucose + D-Glucose 6-phosphate (R00837, EC 3.2.1.93). Catalysed by trehalose-6-phosphate hydrolase: treA (TL13_0259).
* alpha,alpha-Trehalose => alpha,alpha'-Trehalose 6-phosphate. alpha,alpha-Trehalose + Protein N(pi)-phospho-L-histidine <=> alpha,alpha'-Trehalose 6-phosphate + Protein histidine (R02780, EC 2.7.1.201). Catalysed by trehalose PTS system EIIBC or EIIBCA component: tre (TL13_0260).
* Cellobiose => 6-Phospho-beta-D-glucosyl-(1,4)-D-glucose. Protein N(pi)-phospho-L-histidine + Cellobiose <=> Protein histidine + 6-Phospho-beta-D-glucosyl-(1,4)-D-glucose (R11172, EC 2.7.1.205). Catalysed by cellobiose PTS system EIIA component: TL13_1081, TL13_1883; cellobiose PTS system EIIB component: TL13_1080, TL13_1884; cellobiose PTS system EIIC component: TL13_1079, TL13_1881.
* 6-Phospho-beta-D-glucosyl-(1,4)-D-glucose => D-Glucose 6-phosphate + D-Glucose. 6-Phospho-beta-D-glucosyl-(1,4)-D-glucose + H2O <=> D-Glucose + D-Glucose 6-phosphate (R00839, EC 3.2.1.86). Catalysed by 6-phospho-beta-glucosidase: TL13_1888; 6-phospho-beta-glucosidase: TL13_0223, TL13_1301, TL13_1887.
* Maltose => Maltose 6'-phosphate. Protein N(pi)-phospho-L-histidine + Maltose <=> Protein histidine + Maltose 6'-phosphate (R04111, EC 2.7.1.208). Catalysed by maltose PTS system EIICB or EIICBA component: ulaA (TL13_0422).
* Maltose 6'-phosphate => Maltose. Maltose 6'-phosphate + H2O <=> Maltose + Orthophosphate (R10486, EC 3.1.3.90). Catalysed by maltose 6'-phosphate phosphatase: exoC (TL13_0421).
* Maltose => D-Glucose + Amylose. Amylose + n D-Glucose <=> n Maltose (R05196, EC 2.4.1.25). Catalysed by 4-alpha-glucanotransferase: malM, malQ.
* Sucrose => D-Glucose + D-Fructose. Sucrose + H2O <=> D-Fructose + D-Glucose (R00801, EC 3.2.1.26). Catalysed by beta-fructofuranosidase: TL13_0661, scrB (TL13_1608).
* D-Fructose => D-Fructose 6-phosphate. ATP + D-Fructose <=> ADP + D-Fructose 6-phosphate (R00760, EC 2.7.1.4). Catalysed by fructokinase: scrK (TL13_1606).
* Sucrose <=> D-Fructose + D-Glucose 1-phosphate. Sucrose + Orthophosphate <=> D-Fructose + D-Glucose 1-phosphate (R00803, EC 2.4.1.7). Catalysed by sucrose phosphorylase: gtfA (TL13_1361).
* Sucrose => Sucrose 6-phosphate. Sucrose + Protein N(pi)-phospho-L-histidine <=> Sucrose 6-phosphate + Protein histidine (R00811, EC 2.7.1.211). Catalysed by sucrose PTS system EIIBCA or EIIBC component: scrA (TL13_1607).
* Sucrose 6-phosphate => D-Fructose + D-Glucose 6-phosphate. Sucrose 6-phosphate + H2O <=> D-Fructose + D-Glucose 6-phosphate (R03921, EC 3.2.1.26). Catalysed by beta-fructofuranosidase: TL13_0661, scrB.

[Compounds on the reference map, across all species]
UDP-glucose; D-Glucose; D-Fructose 6-phosphate; Sucrose; D-Glucose 6-phosphate; D-Fructose; D-Glucose 1-phosphate; Cellobiose; Maltose; Isomaltose; Starch; Dextran; GDP-glucose; ADP-glucose; CDP-glucose; beta-D-Glucose 1-phosphate; alpha,alpha'-Trehalose 6-phosphate; Amylose; Dextrin; Cellulose; beta-D-Glucoside; 1,3-beta-D-Glucan; Cyclomaltodextrin; alpha,alpha-Trehalose; alpha-D-Glucose 1,6-bisphosphate; Levanbiose; Cellodextrin; Maltodextrin; Sucrose 6'-phosphate; Maltose 6'-phosphate; (2,1-beta-D-Fructosyl)n; 6-Phospho-beta-D-glucosyl-(1,4)-D-glucose; 3-Ketosucrose; Levan; 1-alpha-D-[(1->4)-alpha-D-Glucosyl](n-1)-alpha-D-glucopyranoside; Sucrose 6-phosphate; alpha-Maltose 1-phosphate

[Modules complete in this genome]
* Glycogen degradation, glycogen => glucose-6P (M00855)
* Glycogen biosynthesis, glucose-1P => glycogen/starch (M00854)

[Related pathways]
* Glycolysis / Gluconeogenesis; Mycolic acid biosynthesis; Amino sugar and nucleotide sugar metabolism
